Organism: Providencia rettgeri DSM 1131
Category: Metabolite Pathway / Metabolic
Propagated by homology from SMP0000914

Summary
The synthesis of amino sugars and nucleotide sugars starts with the phosphorylation of N-Acetylmuramic acid (MurNac) through its transport from the periplasmic space to the cytoplasm. Once in the cytoplasm, MurNac and water undergo a reversible reaction catalyzed by N-acetylmuramic acid 6-phosphate etherase, producing a D-lactic acid and N-Acetyl-D-Glucosamine 6-phosphate. This latter compound can also be introduced into the cytoplasm through a phosphorylating PTS permase in the inner membrane that allows for the transport of N-Acetyl-D-glucosamine from the periplasmic space. N-Acetyl-D-Glucosamine 6-phosphate can also be obtained from chitin dependent reactions. Chitin is hydrated through a bifunctional chitinase to produce chitobiose. This in turn gets hydrated by a beta-hexosaminidase to produce N-acetyl-D-glucosamine. The latter undergoes an atp dependent phosphorylation leading to the production of N-Acetyl-D-Glucosamine 6-phosphate. N-Acetyl-D-Glucosamine 6-phosphate is then be deacetylated in order to produce Glucosamine 6-phosphate through a N-acetylglucosamine-6-phosphate deacetylase. This compound can either be isomerized or deaminated into Beta-D-fructofuranose 6-phosphate through a glucosamine-fructose-6-phosphate aminotransferase and a glucosamine-6-phosphate deaminase respectively. Glucosamine 6-phosphate undergoes a reversible reaction to glucosamine 1 phosphate through a phosphoglucosamine mutase. This compound is then acetylated through a bifunctional protein glmU to produce a N-Acetyl glucosamine 1-phosphate. N-Acetyl glucosamine 1-phosphate enters the nucleotide sugar synthesis by reacting with UTP and hydrogen ion through a bifunctional protein glmU releasing pyrophosphate and a Uridine diphosphate-N-acetylglucosamine.This compound can either be isomerized into a UDP-N-acetyl-D-mannosamine or undergo a reaction with phosphoenolpyruvic acid through UDP-N-acetylglucosamine 1-carboxyvinyltransferase releasing a phosphate and a UDP-N-Acetyl-alpha-D-glucosamine-enolpyruvate. UDP-N-acetyl-D-mannosamine undergoes a NAD dependent dehydrogenation through a UDP-N-acetyl-D-mannosamine dehydrogenase, releasing NADH, a hydrogen ion and a UDP-N-Acetyl-alpha-D-mannosaminuronate, This compound is then used in the production of enterobacterial common antigens. UDP-N-Acetyl-alpha-D-glucosamine-enolpyruvate is reduced through a NADPH dependent UDP-N-acetylenolpyruvoylglucosamine reductase, releasing a NADP and a UDP-N-acetyl-alpha-D-muramate. This compound is involved in the D-glutamine and D-glutamate metabolism.

Pathway: Amino Sugar and Nucleotide Sugar Metabolism III (SMP0452795)